Thiamine metabolism in Acinetobacter baumannii NIPH 190
Subsystem of AGORA2 Acinetobacter baumannii NIPH 190, a genome-scale metabolic model of Acinetobacter baumannii NIPH 190, version 2.01. It holds 13 reactions and 14 genes.

1. 4-amino-5-hydroxymethyl-2-methylpyrimidine synthetase (AHMMPS)
   5-amino-1-(5-phospho-D-ribosyl)imidazole + H2O -> 4-Amino-5-hydroxymethyl-2-methylpyrimidine + glycolaldehyde + 0.5 O2 + phosphate  (cytosol)
   Genes: F962_RS21875

2. hydroxymethylpyrimidine kinase (ATP) (HMPK1), EC 2.7.1.49
   4-Amino-5-hydroxymethyl-2-methylpyrimidine + ATP -> 4-Amino-2-methyl-5-phosphomethylpyrimidine + ADP + H+  (cytosol)
   Genes: F962_RS19370

3. phosphomethylpyrimidine kinase (PMPK), EC 2.7.4.7
   4-Amino-2-methyl-5-phosphomethylpyrimidine + ATP -> 2-Methyl-4-amino-5-hydroxymethylpyrimidine diphosphate + ADP  (cytosol)
   Genes: 1217640.3.2904_18.peg

4. thiamine-phosphate diphosphorylase (TMPPP), EC 2.5.1.3
   2-Methyl-4-amino-5-hydroxymethylpyrimidine diphosphate + 4-Methyl-5-(2-phosphoethyl)-thiazole + H+ -> Diphosphate + Thiamin monophosphate  (cytosol)
   Genes: F962_RS10425

5. thiamine-phosphate kinase (TMPK), EC 2.7.4.16
   ATP + Thiamin monophosphate -> ADP + Thiamine diphosphate  (cytosol)
   Genes: F962_RS05910

6. Thiamine-phosphate diphosphorylase (TMPPP_1)
   2-Methyl-4-amino-5-hydroxymethylpyrimidine diphosphate + 4-Methyl-5-[2-(phosphonooxy)ethyl]-1,3-thiazole-2-carboxylate + 2 H+ <-> CO2 + Diphosphate + Thiamin monophosphate  (cytosol)
   Genes: 1217640.3.1020_5.peg

7. 4-amino-2-methyl-5-phosphomethylpyrimidine synthetase (AMPMS2)
   5-amino-1-(5-phospho-D-ribosyl)imidazole + H2O + NAD+ -> 4-Amino-2-methyl-5-phosphomethylpyrimidine + 2 Formate + 3 H+ + NADH  (cytosol)

8. 4-amino-2-methyl-5-phosphomethylpyrimidine synthetase (AMPMS3)
   5-amino-1-(5-phospho-D-ribosyl)imidazole + S-Adenosyl-L-methionine -> 4-Amino-2-methyl-5-phosphomethylpyrimidine + carbon monoxide + 5-Deoxyadenosine + Formate + 2 H+ + L-methionine  (cytosol)
   Genes: 1217640.3.3399_16.peg

9. Glycine oxidase (GLYO), EC 1.4.3.19
   Glycine + O2 -> Hydrogen peroxide + Iminoglycine  (cytosol)
   Genes: 1217640.3.2823.peg

10. Thiazole synthase (DXYTST)
   1-deoxy-D-xylulose 5-phosphate + Iminoglycine + Thiocarboxy-[ThiS protein] <-> 2-[(2R,5Z)-2-Carboxy-4-methylthiazol-5(2H)-ylidene]ethyl phosphate + 2 H2O + H+ + [ThiS protein]  (cytosol)
   Genes: 1217640.3.1277.peg

11. Glycine oxidase (GLYO1), EC 1.4.3.19, 1.4.3.3
   Glycine + H2O + O2 -> glyoxylate + Hydrogen peroxide + Ammonium  (cytosol)
   Genes: F962_RS18950

12. hydroxyethylthiazole kinase (HETZK), EC 2.7.1.50
   4-Methyl-5-(2-hydroxyethyl)-thiazole + ATP -> 4-Methyl-5-(2-phosphoethyl)-thiazole + ADP + H+  (cytosol)
   Genes: F962_RS12570

13. thiazole phosphate synthesis (THZPSN)
   ATP + L-cysteine + 1-deoxy-D-xylulose 5-phosphate + L-tyrosine -> 4-Hydroxy-benzyl alcohol + 4-Methyl-5-(2-phosphoethyl)-thiazole + L-alanine + AMP + CO2 + H2O + H+ + Diphosphate  (cytosol)
   Genes: F962_RS16270 and unknown gene and F962_RS11730 and F962_RS11735 and unknown genes

Genes: F962_RS21875, 1217640.3.3399_16.peg, 1217640.3.1277.peg, 1217640.3.2823.peg, F962_RS18950, F962_RS12570, F962_RS19370, 1217640.3.2904_18.peg, F962_RS16270, F962_RS11730, F962_RS11735, F962_RS05910, F962_RS10425, 1217640.3.1020_5.peg